One subsystem of Model Exported from COBRA Toolbox (ashi198/GSMM_internship), a genome-scale metabolic model of an organism or community that the file does not name: 39 reactions and 30 genes.

1. porphobilinogen:(4-[2-carboxyethyl]-3-[carboxymethyl]pyrrol-2-yl)methyltransferase (hydrolysing);
   H2O + 4 Porphobilinogen ⇌ 4 Ammonia + Hydroxymethylbilane  (unknownCompartment1)
   Genes: WP_065104291.1
   Note: Included by getKEGGModelForOrganism (using HMMs)

2. Hydroxymethylbilane hydro-lyase(cyclizing)
   Hydroxymethylbilane ⇌ H2O + Uroporphyrinogen III  (unknownCompartment1)
   Genes: WP_102281247.1 or WP_102291754.1 or WP_102294791.1
   Note: Included by getKEGGModelForOrganism (using HMMs)

3. S-adenosyl-L-methionine:uroporphyrinogen-III C-methyltransferase
   2 S-Adenosyl-L-methionine + Uroporphyrinogen III ⇌ 2 S-Adenosyl-L-homocysteine + Precorrin 2  (unknownCompartment1)
   Genes: WP_102281247.1 or WP_102291754.1 or WP_102294791.1
   Note: Included by getKEGGModelForOrganism (using HMMs)

4. S-adenosyl-L-methionine:precorrin-4 C11 methyltransferase
   S-Adenosyl-L-methionine + Precorrin 4 ⇌ S-Adenosyl-L-homocysteine + Precorrin 5  (unknownCompartment1)
   Genes: WP_102291754.1
   Note: Included by getKEGGModelForOrganism (using HMMs)

5. cobalt-precorrin-4 methyltransferase
   S-Adenosyl-L-methionine + Cobalt-precorrin 4 ⇌ S-Adenosyl-L-homocysteine + Cobalt-precorrin 5A  (unknownCompartment1)
   Genes: WP_102291754.1
   Note: Included by getKEGGModelForOrganism (using HMMs)

6. S-adenosyl-L-methionine:uroporphyrin-III C-methyltransferase
   NAD+ + Precorrin 2 ⇌ NADH + H+ + Sirohydrochlorin  (unknownCompartment1)
   Genes: WP_102291754.1 or WP_065104244.1
   Note: Included by getKEGGModelForOrganism (using HMMs)

7. S-Adenosyl-L-methionine:uroporphyrin-III C-methyltransferase
   2 H+ + Siroheme ⇌ Sirohydrochlorin + Fe2+  (unknownCompartment1)
   Genes: WP_102291754.1
   Note: Included by getKEGGModelForOrganism (using HMMs)

8. Fe(II):oxygen oxidoreductase;
   Oxygen + 4 H+ + 4 Fe2+ → 2 H2O + 4 Fe3+  (unknownCompartment1)
   Genes: WP_102300307.1
   Note: Included by getKEGGModelForOrganism (using HMMs)

9. protoheme ferro-lyase (protoporphyrin-forming)
   Protoporphyrin + Fe2+ ⇌ Heme + 2 H+  (unknownCompartment1)
   Genes: WP_102299301.1
   Note: Included by getKEGGModelForOrganism (using HMMs)

10. (2E,6E)-farnesyl-diphosphate:protoheme IX farnesyltranstransferase
   H2O + Heme + trans,trans-Farnesyl diphosphate ⇌ Diphosphate + Heme O  (unknownCompartment1)
   Genes: WP_102298938.1
   Note: Included by getKEGGModelForOrganism (using HMMs)

11. ferroheme o:acceptor C-81-oxidoreductase (heme a-forming)
   H2O + 2 Acceptor + Heme O ⇌ 2 Reduced acceptor + Heme A  (unknownCompartment1)
   Genes: WP_102298936.1
   Note: Included by getKEGGModelForOrganism (using HMMs)

12. protoheme,donor:oxygen oxidoreductase (biliverdin-IX-delta-forming)
   3 Oxygen + 3 Reduced acceptor + Heme ⇌ 3 H2O + 3 Acceptor + CO + Fe2+ + Biliverdin-IX-delta  (unknownCompartment1)
   Genes: WP_102295703.1
   Note: Included by getKEGGModelForOrganism (using HMMs)

13. 5-amino-1-(5-phospho-beta-D-ribosyl)imidazole formate-lyase (5-hydroxybenzimidazole-forming)
   S-Adenosyl-L-methionine + Reduced acceptor + Aminoimidazole ribotide ⇌ Orthophosphate + Ammonia + Acceptor + Formate + L-Methionine + 5'-Deoxyadenosine + 5-Hydroxybenzimidazole  (unknownCompartment1)
   Genes: WP_102300306.1
   Note: Included by getKEGGModelForOrganism (using HMMs)

14. coproporphyrinogen-III:S-adenosyl-L-methionine oxidoreductase(decarboxylating)
   2 S-Adenosyl-L-methionine + Coproporphyrinogen III ⇌ 2 CO2 + 2 L-Methionine + Protoporphyrinogen IX + 2 5'-Deoxyadenosine  (unknownCompartment1)
   Genes: WP_017107908.1
   Note: Included by getKEGGModelForOrganism (using HMMs)

15. Coproporphyrinogen:oxygen oxidoreductase(decarboxylating)
   Oxygen + Coproporphyrinogen III ⇌ 2 H2O + 2 CO2 + Protoporphyrinogen IX  (unknownCompartment1)
   Genes: WP_102296536.1
   Note: Included by getKEGGModelForOrganism (using HMMs)

16. protoporphyrinogen IX:quinone oxidoreductase
   Protoporphyrinogen IX + 3 Quinone ⇌ Protoporphyrin + 3 Hydroquinone (C15603)  (unknownCompartment1)
   Genes: WP_235800520.1
   Note: Included by getKEGGModelForOrganism (using HMMs)

17. Fe-coproporphyrin-III ferro-lyase (coproporphyrin-III-forming)
   2 H+ + Fe-coproporphyrin III ⇌ Coproporphyrin III + Fe2+  (unknownCompartment1)
   Genes: WP_102299301.1
   Note: Included by getKEGGModelForOrganism (using HMMs)

18. protoheme,donor:oxygen oxidoreductase (biliverdin-IX-beta-forming)
   3 Oxygen + 3 Reduced acceptor + Heme → 3 H2O + 3 Acceptor + CO + Fe2+ + Biliverdin-IX-beta  (unknownCompartment1)
   Genes: WP_102295703.1
   Note: Included by getKEGGModelForOrganism (using HMMs)

19. Uroporphyrinogen-III carboxy-lyase
   Uroporphyrinogen III ⇌ 4 CO2 + Coproporphyrinogen III  (unknownCompartment1)
   Genes: WP_029223216.1
   Note: Included by getKEGGModelForOrganism (using HMMs)

20. succinyl-CoA:glycine C-succinyltransferase (decarboxylating)
   Glycine + Succinyl-CoA ⇌ CoA + CO2 + 5-Aminolevulinate  (unknownCompartment1)
   Genes: WP_017094962.1
   Note: Included by getKEGGModelForOrganism (using HMMs)

21. (S)-4-Amino-5-oxopentanoate 4,5-aminomutase
   5-Aminolevulinate ⇌ (S)-4-Amino-5-oxopentanoate  (unknownCompartment1)
   Genes: WP_017106926.1
   Note: Included by getKEGGModelForOrganism (using HMMs)

22. L-glutamate-semialdehyde: NADP+ oxidoreductase(L-glutamyl-tRNA(Glu)-forming)
   NADPH + H+ + L-Glutamyl-tRNA(Glu) ⇌ NADP+ + tRNA(Glu) + (S)-4-Amino-5-oxopentanoate  (unknownCompartment1)
   Genes: WP_017110181.1
   Note: Included by getKEGGModelForOrganism (using HMMs)

23. L-glutamate:tRNA(Glu) ligase (AMP-forming)
   ATP + L-Glutamate + tRNA(Glu) ⇌ Diphosphate + AMP + L-Glutamyl-tRNA(Glu)  (unknownCompartment1)
   Genes: WP_076668680.1
   Note: Included by getKEGGModelForOrganism (using HMMs)

24. ATP:cob(I)alamin Co-beta-adenosyltransferase
   ATP + Cob(I)alamin ⇌ Cobamide coenzyme + Triphosphate  (unknownCompartment1)
   Genes: WP_029223569.1
   Note: Included by getKEGGModelForOrganism (using HMMs)

25. Adenosylcobalamin 5'-phosphate synthase
   GMP + Cobamide coenzyme ⇌ alpha-Ribazole + Adenosine-GDP-cobinamide  (unknownCompartment1)
   Genes: WP_102300063.1
   Note: Included by getKEGGModelForOrganism (using HMMs)

26. alpha-ribazole 5-phosphate phosphatase
   H2O + N1-(5-Phospho-alpha-D-ribosyl)-5,6-dimethylbenzimidazole ⇌ Orthophosphate + alpha-Ribazole  (unknownCompartment1)
   Genes: WP_102300065.1
   Note: Included by getKEGGModelForOrganism (using HMMs)

27. GTP:adenosylcobinamide-phosphate guanylyltransferase
   GTP + Adenosyl cobinamide phosphate ⇌ Diphosphate + Adenosine-GDP-cobinamide  (unknownCompartment1)
   Genes: WP_102300064.1
   Note: Included by getKEGGModelForOrganism (using HMMs)

28. ATP:cob(I)yrinic acid-a,c-diamide Cobeta-adenosyltransferase
   ATP + Cob(I)yrinate a,c diamide ⇌ Triphosphate + Adenosyl cobyrinate a,c diamide  (unknownCompartment1)
   Genes: WP_029223569.1
   Note: Included by getKEGGModelForOrganism (using HMMs)

29. ATP:Cob(II)yrinate diamide Cobeta-adenosyltransferase
   2 ATP + [Reduced NADPH---hemoprotein reductase] + 2 Cob(II)yrinate a,c diamide ⇌ 2 Triphosphate + [Oxidized NADPH---hemoprotein reductase] + 2 Adenosyl cobyrinate a,c diamide  (unknownCompartment1)
   Genes: WP_029223569.1
   Note: Included by getKEGGModelForOrganism (using HMMs)

30. adenosylcobyric acid synthase (glutamine-hydrolysing)
   4 H2O + 4 ATP + 4 L-Glutamine + Adenosyl cobyrinate a,c diamide ⇌ 4 ADP + 4 Orthophosphate + 4 L-Glutamate + Adenosyl cobyrinate hexaamide  (unknownCompartment1)
   Genes: WP_102298718.1
   Note: Included by getKEGGModelForOrganism (using HMMs)

31. adenosylcobyric acid:(R)-1-aminopropan-2-yl phosphate ligase
   ATP + D-1-Aminopropan-2-ol O-phosphate + Adenosyl cobyrinate hexaamide ⇌ ADP + Orthophosphate + Adenosyl cobinamide phosphate  (unknownCompartment1)
   Genes: WP_102299537.1 or WP_102295757.1 or WP_102296576.1
   Note: Included by getKEGGModelForOrganism (using HMMs)

32. Adenosyl cobinamide kinase
   ATP + Adenosyl cobinamide ⇌ ADP + Adenosyl cobinamide phosphate  (unknownCompartment1)
   Genes: WP_102300064.1
   Note: Included by getKEGGModelForOrganism (using HMMs)

33. rxn04413
   GTP + Adenosyl cobinamide ⇌ GDP + Adenosyl cobinamide phosphate  (unknownCompartment1)
   Genes: WP_102300064.1
   Note: Included by getKEGGModelForOrganism (using HMMs)

34. adenosylcobyric acid:(R)-1-aminopropan-2-ol ligase (ADP-forming)
   ATP + (R)-1-Aminopropan-2-ol + Adenosyl cobyrinate hexaamide ⇌ ADP + Orthophosphate + Adenosyl cobinamide  (unknownCompartment1)
   Genes: WP_102299537.1 or WP_102295757.1 or WP_102296576.1
   Note: Included by getKEGGModelForOrganism (using HMMs)

35. Nicotinate-nucleotide:dimethylbenzimidazole phospho-D-ribosyltransferase
   Nicotinate D-ribonucleotide + Dimethylbenzimidazole ⇌ H+ + Nicotinate + N1-(5-Phospho-alpha-D-ribosyl)-5,6-dimethylbenzimidazole  (unknownCompartment1)
   Genes: WP_102300062.1
   Note: Included by getKEGGModelForOrganism (using HMMs)

36. Uroporphyrinogen I carboxy-lyase
   Uroporphyrinogen I ⇌ 4 CO2 + Coproporphyrinogen I  (unknownCompartment1)
   Genes: WP_029223216.1
   Note: Included by getKEGGModelForOrganism (using HMMs)

37. hydrogenobyrinic-acid-a,c-diamide:cobalt cobalt-ligase (ADP-forming)
   H2O + ATP + Cobalt ion + Hydrogenobyrinate a,c diamide ⇌ ADP + Orthophosphate + H+ + Cob(II)yrinate a,c diamide  (unknownCompartment1)
   Genes: WP_198592821.1 or WP_102296847.1
   Note: Included by getKEGGModelForOrganism (using HMMs)

38. L-threonine-O-3-phosphate carboxy-lyase
   L-Threonine O-3-phosphate ⇌ CO2 + D-1-Aminopropan-2-ol O-phosphate  (unknownCompartment1)
   Genes: WP_102299537.1 or WP_102295757.1
   Note: Included by getKEGGModelForOrganism (using HMMs)

39. ATP:cobinamide Cobeta-adenosyltransferase
   ATP + Cobinamide → Triphosphate + Adenosyl cobinamide  (unknownCompartment1)
   Genes: WP_029223569.1
   Note: Included by getKEGGModelForOrganism (using HMMs)

Subsystem: Porphyrin metabolism